ubiquinol-9 biosynthesis (eukaryotic) in Erythranthe guttata
Subsystem of Erythranthe_guttata_SEED_model (dengxiao01/model_contorl), a genome-scale metabolic model of Erythranthe guttata. It holds 3 reactions and 2 genes.
The model file names no subsystems; reactions are grouped by the subsystem or pathway that their identifiers have in BiGG, VMH, KEGG or MetaCyc, so a group may be only a fragment of its pathway.

1. RXN-9278, EC 1.14.13.-
   NADPH + O2 + H+ + Nonaprenyl-4-hydroxybenzoate → H2O + NADP + 3,4-dihydroxy-5-all-trans-nonaprenylbenzoate  (mitochondria_0)
   Genes: Migut.G00632.1

2. 3-nonaprenyl-4,5-dihydroxybenzoate methyltransferase, EC 2.1.1.114
   S-Adenosyl-L-methionine + 3,4-dihydroxy-5-all-trans-nonaprenylbenzoate ⇌ S-Adenosyl-homocysteine + H+ + 3-(3,7,11,15,19,23-nonamethyltetracosa-2,6,10,14,18,22-hexaenyl) -4-hydroxy-5-methoxy-benzoic acid  (mitochondria_0)
   Genes: Migut.M00217.1

3. RXN-9284, EC 4.1.1.-
   H+ + 3-(3,7,11,15,19,23-nonamethyltetracosa-2,6,10,14,18,22-hexaenyl) -4-hydroxy-5-methoxy-benzoic acid → CO2 + 2-methoxy-6-(all-trans-nonaprenyl)phenol  (mitochondria_0)
   Genes: unknown gene

Genes: Migut.M00217.1, Migut.G00632.1